# Triacylglycerol Metabolism TG(10:0/18:1(9Z)/18:1(9Z)) (SMP0006873, PW007731)

Organism: Saccharomyces cerevisiae
Category: Metabolite Pathway / Metabolic

## Description
A triglyceride (TG, triacylglycerol, TAG, or triacylglyceride) is an ester derived from glycerol and three fatty acids. The biosynthesis of triacylglycerol is localized to the endoplasmic reticulum membrane and starts with glycerol 3-phosphate reacting with acyl-CoA through a glycerol-3-phosphate O-acyltransferase resulting in the release of lysophosphatidic acid (LPA). This, in turn, reacts with an acyl-CoA through a lipase complex resulting in the release of CoA and phosphatidic acid. Phosphatidic acid reacts with water through a phosphatidic acid phosphohydrolase 1 resulting in the release of a phosphate and a diacylglycerol. This reaction can be reversed through a CTP-dependent diacylglycerol kinase. The diacylglycerol reacts in the endoplasmic reticulum with an acyl-CoA through a diacylglycerol O-acyltransferase resulting in the release of coenzyme A and a triacylglycerol. Triacylglycerol metabolism begins with a reaction with water through lipase resulting in the release of a fatty acid, hydrogen ion, and a diacylglycerol. Diacylglycerol then reacts with a lipase 3 resulting in the release of a fatty acid and a monoacylglycerol. Monoacylglycerol reacts with monoglyceride lipase resulting in the release of a fatty acid in glycerol.

## Reactions
1. long-chain fatty acyl-CoA + Glycerol 3-phosphate => Coenzyme A + LPA(10:0/0:0); catalysed by Glycerol-3-phosphate O-acyltransferase (GPT2, SCT1); EC 2.3.1.15,2.3.1.42
2. LPA(10:0/0:0) + long-chain fatty acyl-CoA => Coenzyme A + PA(10:0/18:1(9Z)); catalysed by oleoyl-CoA: lysophosphatidate acyltransferase (LOA1, ALE1, TGL4, SLC1, TGL5); EC 2.3.1.23,2.3.1.51
3. Water + PA(10:0/18:1(9Z)) => DG(10:0/18:1(9Z)/0:0) + Phosphate; catalysed by Phosphatidic acid phosphohydrolase 1 (PAH1); EC 3.1.3.4
4. Cytidine triphosphate + DG(10:0/18:1(9Z)/0:0) => CDP + Hydrogen Ion + PA(10:0/18:1(9Z)); catalysed by CTP-dependent diacylglycerol kinase 1 (DGK1); EC 2.7.1.174
5. DG(10:0/18:1(9Z)/0:0) + long-chain fatty acyl-CoA => Coenzyme A + TG(10:0/18:1(9Z)/18:1(9Z)); catalysed by Diacylglycerol O-acyltransferase 1 (DGA1); EC 2.3.1.20,2.3.1.22
6. Water + TG(10:0/18:1(9Z)/18:1(9Z)) => DG(10:0/18:1(9Z)/0:0) + Hydrogen Ion + Fatty Acid; catalysed by triacylglycerol lipase complex (TGL3, TGL4, TGL5, TGL1, TGL2); EC 3.1.1.13
7. Water + DG(10:0/18:1(9Z)/0:0) => Palmitic acid + Hydrogen Ion + MG(18:1(9Z)/0:0/0:0); catalysed by Lipase 3 (TGL3); EC 3.1.1.3
8. Water + MG(18:1(9Z)/0:0/0:0) => Glycerol + Palmitic acid + Hydrogen Ion; catalysed by Monoglyceride lipase (YJU3); EC 3.1.1.23
9. DG(10:0/18:1(9Z)/0:0) + MG(18:1(9Z)/0:0/0:0) => TG(10:0/18:1(9Z)/18:1(9Z))
10. long-chain fatty acyl-CoA + Glycerol 3-phosphate => Coenzyme A + LPA(10:0/0:0); catalysed by glycerol-3-phosphate O-acyltransferase / dihydroxyacetone phosphate acyltransferase (GPT2); EC 2.3.1.15,2.3.1.42

## Proteins
Lipase 3 (TGL3, P40308); Lipase 2 (TGL2, P54857); Lipase 5 (TGL5, Q12043); Lipase 4 (TGL4, P36165); Diacylglycerol O-acyltransferase 1 (DGA1, Q08650); Sterol esterase TGL1 (TGL1, P34163); Monoglyceride lipase (YJU3, P28321); Glycerol-3-phosphate O-acyltransferase 2 (GPT2, P36148); Glycerol-3-phosphate O-acyltransferase 1 (SCT1, P32784); acyl-CoA:lyso-phospholipid acyltransferase (ALE1, Q08548); Probable 1-acyl-sn-glycerol-3-phosphate acyltransferase (SLC1, P33333); Lysophosphatidic acid:oleoyl-CoA acyltransferase 1 (LOA1, Q06508); glycerol-3-phosphate O-acyltransferase / dihydroxyacetone phosphate acyltransferase (GPT2, P36148); CTP-dependent diacylglycerol kinase 1 (DGK1, Q12382); Phosphatidic acid phosphohydrolase 1 (PAH1, P32567)

## Metabolites
CDP; Coenzyme A; Cytidine triphosphate; DG(10:0/18:1(9Z)/0:0); Fatty Acid; Glycerol; Glycerol 3-phosphate; Hydrogen Ion; LPA(10:0/0:0); MG(18:1(9Z)/0:0/0:0); PA(10:0/18:1(9Z)); Palmitic acid; Phosphate; TG(10:0/18:1(9Z)/18:1(9Z)); Water; long-chain fatty acyl-CoA

## References
PMID 10515935, PMID 16916618, PMID 16267052, PMID 22345606, PMID 11544256, PMID 8196765, PMID 24374639, PMID 7608137, PMID 1332308, PMID 9169874, PMID 8972579, PMID 8203164, PMID 8408076, PMID 9169867